beta-Alanine metabolism in Syntrophobacter fumaroxidans (strain DSM 10017 / MPOB)
Subsystem of Path2Models BMID000000140252, a genome-scale metabolic model of Syntrophobacter fumaroxidans (strain DSM 10017 / MPOB). It holds 8 reactions and 9 genes.
The model assigns no subsystems; reactions are grouped by the KEGG pathway of their KEGG reaction, so a group may be only a fragment of its pathway. Arrows are two-way because the pipeline did not curate directions.

1. S-adenosylmethioninamine:spermidine 3-aminopropyltransferase, EC 2.5.1.16, 2.5.1.22
   H(+) + 5'-S-methyl-5'-thioadenosine + spermine(4+) <=> spermidine(3+) + S-adenosylmethioninaminium  (intracellular)
   Genes: Sfum_1994 or MetaCyc_GH6P_1361_MONOMER

2. beta-alanine:2-oxoglutarate aminotransferase, EC 2.6.1.19, 2.6.1.55
   3-oxopropanoate + L-glutamate <=> beta-alanine zwitterion + 2-oxoglutarate  (intracellular)
   Genes: Sfum_2649 or Sfum_2925

3. (R)-Pantoate:beta-alanine ligase (AMP-forming), EC 6.3.2.1
   H(+) + diphosphate(3-) + AMP + (R)-pantothenate <=> beta-alanine zwitterion + ATP + (R)-pantoate  (intracellular)
   Genes: Sfum_0369 or MetaCyc_GH6P_376_MONOMER

4. L-aspartate 1-carboxy-lyase (beta-alanine-forming), EC 4.1.1.11, 4.1.1.15
   H(+) + L-aspartate(1-) <=> CO(2) + beta-alanine zwitterion  (intracellular)
   Genes: Sfum_0368 or MetaCyc_GH6P_375_MONOMER

5. L-Alanine:3-oxopropanoate aminotransferase, EC 2.6.1.18
   3-oxopropanoate + L-alanine zwitterion <=> beta-alanine zwitterion + pyruvate  (intracellular)
   Genes: Sfum_2649 or Sfum_2925

6. N-Carbamoyl-beta-alanine amidohydrolase, EC 3.5.1.6
   2 H(+) + H2O + N-carbamoyl-beta-alaninate <=> CO(2) + beta-alanine zwitterion + NH4(+)  (intracellular)

7. 5,6-Dihydrouracil:NADP+ oxidoreductase, EC 1.3.1.1, 1.3.1.2
   H(+) + uracil + NADPH <=> NADP(+) + 5,6-dihydrouracil  (intracellular)

8. 5,6-Dihydrouracil amidohydrolase, EC 3.5.2.2
   H2O + 5,6-dihydrouracil <=> H(+) + N-carbamoyl-beta-alaninate  (intracellular)
   Genes: MetaCyc_GH6P_4118_MONOMER

Genes: Sfum_1994, MetaCyc_GH6P_1361_MONOMER, Sfum_2649, Sfum_2925, Sfum_0369, MetaCyc_GH6P_376_MONOMER, Sfum_0368, MetaCyc_GH6P_375_MONOMER, MetaCyc_GH6P_4118_MONOMER